Glycerol and Glycerol-3-phosphate Uptake and Utilization in Pseudomonas putida KT2440
Subsystem of Pseudomonas putida KT2440 SEED model (ModelSEED/ProjectNotebooks), a genome-scale metabolic model of Pseudomonas putida KT2440. It holds 7 reactions and 5 genes.

1. thiosulfate:cyanide sulfurtranserase (rxn01416), EC 2.8.1.1
   HCN + H2S2O3 <=> Sulfite + Thiocyanate  (cytosol)
   Genes: peg.395

2. ATP:glycerol 3-phosphotransferase (rxn00615), EC 2.7.1.30
   ATP + Glycerol <=> ADP + Glycerol-3-phosphate  (cytosol)
   Genes: peg.1066

3. sn-Glycero-3-phosphoethanolamine glycerophosphohydrolase (rxn01073), EC 3.1.4.2
   H2O + Glycerophosphoethanolamine <=> Glycerol-3-phosphate + Aminoethanol  (cytosol)
   Genes: peg.2131

4. sn-Glycerol-3-phosphate:NAD+ 2-oxidoreductase (rxn00611), EC 1.1.1.8
   NAD + Glycerol-3-phosphate <=> NADH + H+ + Glycerone-phosphate  (cytosol)
   Genes: peg.4116

5. sn-Glycerol-3-phosphate:(acceptor) 2-oxidoreductase (rxn00616), EC 1.1.99.5
   FAD + Glycerol-3-phosphate <=> Glycerone-phosphate + FADH2  (cytosol)
   Genes: peg.1064

6. sn-Glycerol-3-phosphate:NADP+ 2-oxidoreductase (rxn00612), EC 1.1.1.94
   NADP + Glycerol-3-phosphate <=> NADPH + H+ + Glycerone-phosphate  (cytosol)
   Genes: peg.4116

7. sn-Glycero-3-phosphocholine glycerophosphohydrolase (rxn00758), EC 3.1.4.2
   H2O + Glycerophosphocholine <=> Glycerol-3-phosphate + Choline  (cytosol)
   Genes: peg.2131

Genes: peg.395, peg.1066, peg.2131, peg.4116, peg.1064